Lipopolysaccharide Biosynthesis / Recycling in Oceanithermus profundus DSM 14977
Subsystem of KBase model GCF_000183745.1, a genome-scale metabolic model of Oceanithermus profundus DSM 14977. It holds 10 reactions.
The model file names no subsystems; reactions are grouped by the subsystem or pathway that their identifiers have in BiGG, VMH, KEGG or MetaCyc, so a group may be only a fragment of its pathway.

1. LPS heptose kinase I (LPS core synthesis) (rxn08708_c0)
   ATP + heptosyl-heptosyl-kdo2-lipidA -> ADP + 4 H+ + phospho-heptosyl-heptosyl-kdo2-lipidA  (cytosol)

2. heptosyltransferase III (LPS core synthesis) (rxn08712_c0)
   ADP-L-glycero-D-manno-heptose + phospho-heptosyl-heptosyl-kdo2-lipidA -> ADP + heptosyl-phospho-heptosyl-heptosyl-kdo2-lipidA  (cytosol)

3. LPS heptose kinase II (LPS core synthesis) (rxn08709_c0)
   ATP + heptosyl-phospho-heptosyl-heptosyl-kdo2-lipidA -> ADP + H+ + phospho-heptosyl-phospho-heptosyl-heptosyl-kdo2-lipidA  (cytosol)

4. 3-deoxy-D-manno-octulosonic acid transferase III (LPS core biosynthesis) (rxn08954_c0)
   CMP-KDO + phospho-heptosyl-phospho-heptosyl-heptosyl-kdo2-lipidA -> CMP + H+ + kdo-phospho-heptosyl-phospho-heptosyl-heptosyl-kdo2-lipidA  (cytosol)

5. rhamnosyltransferase I (LPS core biosynthesis) (rxn09225_c0)
   4 H+ + dTDP-rhamnose + kdo-phospho-heptosyl-phospho-heptosyl-heptosyl-kdo2-lipidA -> dTDP + inner core oligosaccharide lipid A  (cytosol)

6. glucosyltransferase I (LPS core synthesis) (rxn08618_c0)
   UDP-glucose + inner core oligosaccharide lipid A -> UDP + 4 H+ + glucosyl-inner core oligosaccharide lipid A  (cytosol)

7. galactosyltransferase I (LPS core synthesis) (rxn08583_c0)
   UDP-glucose + glucosyl-inner core oligosaccharide lipid A -> UDP + galactosyl-glucosyl-inner core oligosaccharide lipid A  (cytosol)

8. glucosyltransferase II (LPS core synthesis) (rxn08619_c0)
   UDP-glucose + galactosyl-glucosyl-inner core oligosaccharide lipid A -> UDP + glucosyl-galactosyl-glucosyl-inner core oligosaccharide lipid A  (cytosol)

9. glucosyltransferase III (LPS core synthesis) (rxn08620_c0)
   UDP-glucose + glucosyl-galactosyl-glucosyl-inner core oligosaccharide lipid A -> UDP + glucosyl-glucosyl-galactosyl-glucosyl-inner core oligosaccharide lipid A  (cytosol)

10. heptosyltransferase IV (LPS core synthesis) (rxn08713_c0)
   ADP-L-glycero-D-manno-heptose + glucosyl-glucosyl-galactosyl-glucosyl-inner core oligosaccharide lipid A -> ADP + core oligosaccharide lipid A  (cytosol)